A1R12 (sirno/misosoup): genome-scale metabolic model of an organism or community that the file does not name
File A1R12.xml in the GitHub repository sirno/misosoup.
Description: This model was built with CarveMe version 1.2.2

The model has 1725 reactions, 1235 metabolites and 760 genes. Metabolites by compartment: cytosol 830, periplasm 243, extracellular space 162.
The model file names no subsystems; reactions are grouped by the subsystem or pathway that their identifiers have in BiGG, VMH, KEGG or MetaCyc, so a group may be only a fragment of its pathway.

Subsystems (reactions, genes):
- Transport, Inner Membrane: 165, 89
- Exchange and demand reactions: 157, 0
- Glycerophospholipid metabolism: 148, 13
- Cofactor and Prosthetic Group Biosynthesis: 118, 99
- Cell Envelope Biosynthesis: 101, 33
- Transport: 94, 97
- Transport, Outer Membrane Porin: 89, 2
- Nucleotide Salvage Pathway: 78, 49
- Alternate Carbon Metabolism: 51, 35
- Inorganic Ion Transport and Metabolism: 45, 34
- Oxidative Phosphorylation: 43, 37
- Membrane Lipid Metabolism: 42, 18
- Lipopolysaccharide Biosynthesis / Recycling: 42, 16
- Arginine and proline metabolism: 32, 24
- Transport, extracellular: 30, 20
- Transport, Outer Membrane: 29, 9
- Murein Recycling: 29, 13
- Methionine Metabolism: 22, 20
- Tyrosine, Tryptophan, and Phenylalanine Metabolism: 19, 24
- Purine and Pyrimidine Biosynthesis: 18, 18
- Valine, leucine, and isoleucine metabolism: 15, 12
- Reactions with no subsystem: 15, 10
- Fatty acid synthesis: 15, 7
- Folate Metabolism: 15, 9
- Histidine metabolism: 13, 12
- Nitrogen metabolism: 13, 13
- Amino acids and related molecules: 13, 10
- Citric Acid Cycle: 12, 12
- Threonine and Lysine Metabolism: 12, 13
- Glycolysis / Gluconeogenesis: 12, 14
- Pyruvate metabolism: 10, 12
- Murein Biosynthesis: 10, 5
- Cysteine Metabolism: 9, 18
- Alanine and Aspartate Metabolism: 9, 10
- Membrane Metabolism: 9, 2
- Glutamate metabolism: 8, 10
- Nucleotides and nucleic acids: 7, 4
- Vitamins and Cofactor Biosynthesis: 7, 7
- Energy Metabolism: 7, 8
- Amino Acid Metabolism: 6, 5
- Lysine metabolism: 6, 3
- Respiratory chain: 6, 25
- Pentose phosphate pathway: 6, 5
- Anaplerotic Reactions: 6, 6
- 4 hydroxyphenylacetate catabolism: 5, 1
- Fatty Acid Metabolism: 5, 1
- Glycine and Serine Metabolism: 5, 6
- NAD Metabolism: 5, 2
- Nucleotides: 4, 3
- Sulfur metabolism: 4, 3
- TCA cycle: 4, 9
- Tyrosine metabolism: 3, 1
- Lipids: 3, 3
- Riboflavin metabolism: 3, 4
- Nucleotide Metabolism: 3, 3
- Methylglyoxal Metabolism: 3, 2
- ATP-driven transport: 3, 11
- Pyrimidine metabolism: 3, 2
- Folate biosynthesis: 3, 2
- Fatty acid activation: 3, 1
- Glyoxylate and dicarboxylate metabolism: 3, 3
- Valine, leucine and isoleucine degradation: 3, 1
- PHAs Metabolism: 2, 0
- Glycerolipid metabolism: 2, 2
- Carbohydrates and related molecules: 2, 1
- Aromatic Compound degradation: 2, 1
- Glycerolipid Synthesis: 2, 1
- Membrane bioenergetics: 2, 1
- Photosynthesis: 2, 2
- Central Metabolism: 2, 3
- Glycolysis: 2, 1
- Oxidoreduction of electron transfer metabolites: 2, 4
- Biomass and maintenance functions: 2, 2
- Gluconeogenesis: 2, 1
- Respiration: 2, 1
- 1 2 Propanediol Catabolism: 1, 0
- Urea cycle and metabolism of amino groups: 1, 1
- Aminosugars metabolism: 1, 0
- Coenzymes and prosthetic groups: 1, 1
- Purine metabolism (De novo): 1, 1
- IMP Biosynthesis: 1, 3
- Phenylalanine, tyrosine and tryptophan biosynthesis: 1, 2
- ROS Detoxification: 1, 1
- Cellulose Metabolism: 1, 0
- Alternate Carbon and Nitrogen source, Amines and Polyamines Metabolism: 1, 0
- Purine metabolism: 1, 0
- UTP/CTP de novo Synthesis: 1, 1
- Fatty Acid Degradation: 1, 1
- Methane metabolism: 1, 3
- Iron uptake and metabolism: 1, 1
- Galactose metabolism: 1, 0
- Glyoxylate Metabolism: 1, 1
- Calvin cycle/Pentose phosphate pathway: 1, 0
- Glutathione metabolism: 1, 1
- Putative Transporters: 1, 0
- Butanoate metabolism: 1, 1
- Fatty acid elongation: 1, 3
- Polyprenyl Metabolism: 1, 1
- Inositol phosphate metabolism: 1, 0
- Starch and sucrose metabolism: 1, 0
- Wood Ljungadhl Pathway: 1, 1
- Channel-type facilitator: 1, 1
- Other: 1, 0
- Other Amino Acid Metabolism: 1, 0
- Redox Metabolism: 1, 0
- Nitrate Reduction Pathway: 1, 1
- Nitrite metabolism: 1, 1
- ORN transport: 1, 2
- Vitamin B6 metabolism: 1, 1
- SUCC transport: 1, 1
- Lipopolysaccharide biosynthesis: 1, 1
- Cofactor and Prosthetic Group Metabolism: 1, 6
- Thiamine metabolism: 1, 1
- Tryptophan metabolism: 1, 3
- UREA CYCLE: 1, 5
- Transport, ABC system: 1, 5

Biomass reaction Biomass reaction: 0.000215957 10-Formyltetrahydrofolate + 0.497466 L-Alanine + 0.000215957 S-Adenosyl-L-methionine + 0.286451 L-Arginine + 0.233442 L-Asparagine + 0.233442 L-Aspartate + 52.4155 ATP + 0.00504062 Calcium + 0.00504062 Chloride + 0.000557809 Coenzyme A + 9.68419e-05 Co2+ + 0.129292 CTP + 0.000686609 Cu2+ + 0.0886878 L-Cysteine + 0.0253397 DATP + 0.0261638 DCTP + 0.0261638 DGTP + 0.0253397 DTTP + 0.000215957 Flavin adenine dinucleotide oxidized + 0.00650293 Fe2+ + 0.00756142 Fe3+ + 0.254849 L-Glutamine + 0.254849 L-Glutamate + 0.59329 Glycine + 0.208303 GTP + 47.0666 H2O + 0.0917461 L-Histidine + 0.281354 L-Isoleucine + 0.189029 Potassium + 0.436303 L-Leucine + 0.332324 L-Lysine + 0.148832 L-Methionine + 0.00840103 Magnesium + 0.000215957 5,10-Methylenetetrahydrofolate + 0.000669178 Mn2+ + 9.68419e-05 Menaquinol 8 + 0.00177318 Nicotinamide adenine dinucleotide + 0.000432883 Nicotinamide adenine dinucleotide phosphate + 0.179414 L-Phenylalanine + 0.214074 L-Proline + 0.000215957 Pyridoxal 5'-phosphate + 0.000215957 Riboflavin + 0.208977 L-Serine + 0.004201 Sulfate + 0.000215957 5,6,7,8-Tetrahydrofolate + 0.000215957 Thiamine diphosphate + 0.245675 L-Threonine + 0.0550478 L-Tryptophan + 0.133541 L-Tyrosine + 0.0968419 Undecaprenyl-diphospho-N-acetylmuramoyl-(N-acetylglucosamine)-L-ala-D-glu-meso-2,6-diaminopimeloyl-D-ala-D-ala + 0.139553 UTP + 0.409798 L-Valine + 0.000330231 Zinc => 52.2462 ADP + 52.2462 H+ + 52.242 Phosphate + 0.749462 Diphosphate